De Novo Triacylglycerol Biosynthesis TG(14:1(9Z)/22:5(7Z,10Z,13Z,16Z,19Z)/22:5(4Z,7Z,10Z,13Z,16Z)) (SMP0154395)

Organism: Bos taurus
Category: Metabolite Pathway / Metabolic
Propagated by homology from SMP0021153

Reactions among these elements
1. Dihydroxyacetone phosphate + NADH => Glycerol 3-phosphate + NAD; catalyst: Glycerol-3-phosphate dehydrogenase [NAD(+)], cytoplasmic (GPD1)
2. Myristoleoyl-CoA + Glycerol 3-phosphate => Coenzyme A + LysoPA(14:1(9Z)/0:0); catalyst: Glycerol-3-phosphate acyltransferase (GNPAT)
3. LysoPA(14:1(9Z)/0:0) + Clupanodonoyl-CoA => Coenzyme A + PA(14:1(9Z)/22:5(7Z,10Z,13Z,16Z,19Z)); catalyst: 1-Acyl-sn-glycerol-3-phosphate acyltransferase (AGPAT1)
4. PA(14:1(9Z)/22:5(7Z,10Z,13Z,16Z,19Z)) + Water => DG(14:1(9Z)/22:5(7Z,10Z,13Z,16Z,19Z)/0:0) + Phosphate; catalyst: Phosphatidate phosphatase
5. DG(14:1(9Z)/22:5(7Z,10Z,13Z,16Z,19Z)/0:0) + Osbondoyl-CoA => TG(14:1(9Z)/22:5(7Z,10Z,13Z,16Z,19Z)/22:5(4Z,7Z,10Z,13Z,16Z)) + Coenzyme A; catalyst: Diacylglycerol O-acyltransferase

Proteins
Glycerol-3-phosphate dehydrogenase [NAD(+)], cytoplasmic (GPD1, Q5EA88)

Metabolites
Clupanodonoyl-CoA; Coenzyme A; DG(14:1(9Z)/22:5(7Z,10Z,13Z,16Z,19Z)/0:0); Dihydroxyacetone phosphate; Glycerol 3-phosphate; Hydrogen Ion; LysoPA(14:1(9Z)/0:0); Myristoleoyl-CoA; NAD; NADH; Osbondoyl-CoA; PA(14:1(9Z)/22:5(7Z,10Z,13Z,16Z,19Z)); Phosphate; TG(14:1(9Z)/22:5(7Z,10Z,13Z,16Z,19Z)/22:5(4Z,7Z,10Z,13Z,16Z)); Water

Summary
A triglyceride (TG, triacylglycerol, TAG, or triacylglyceride) is an ester derived from glycerol and three fatty acids. Triglycerides are the main constituents of body fat in humans and other animals, as well as vegetable fat. They are also present in the blood to enable the bidirectional transference of adipose fat and blood glucose from the liver, and are a major component of human skin oils. (Wikipedia) De novo biosynthesis of triglycerides is also known as the phosphatidic acid pathway, and it is mainly associated with the liver and adipose tissue. All membrane-localized enzymes are coloured dark green in the image. First, dihydroxyacetone phosphate (or glycerone phosphate) from glycolysis is used by the cytosolic enzyme glycerol-3-phosphate dehydrogenase [NAD(+)] to synthesize sn-glycerol 3-phosphate. Second, the mitochondrial outer membrane enzyme glycerol-3-phosphate acyltransferase esterifies an acyl-group to the sn-1 position of sn-glycerol 3-phosphate to form 1-acyl-sn-glycerol 3-phosphate (lysophosphatidic acid or LPA). The next three steps are localized to the endoplasmic reticulum membrane. The enzyme 1-acyl-sn-glycerol-3-phosphate acyltransferase converts LPA into phosphatidic acid (1,2-diacyl-sn-glycerol 3-phosphate) by esterifying an acyl-group to the sn-2 position of the glycerol backbone. Next, magnesium-dependent phosphatidate phosphatase catalyzes the conversion of phosphatidic acid into diacylglycerol. Last, the enzyme diacylglycerol O-acyltransferase synthesizes triacylglycerol from diacylglycerol and a fatty acyl-CoA.

References
PMID 16305752, PMID 16276094, PMID 11860120, PMID 19393038, PMID 11827942, PMID 12077321